Aminobenzoate degradation in Pseudomonas aeruginosa
Subsystem of Pseudomonas_aeruginosa_BLD16_1_SEED_model (liaochen1988/Source_code_for_Pseudomonas_Metabolomics_Paper), a genome-scale metabolic model of Pseudomonas aeruginosa. It holds 7 reactions and 8 genes.
The model file names no subsystems; reactions are grouped by the subsystem or pathway that their identifiers have in BiGG, VMH, KEGG or MetaCyc, so a group may be only a fragment of its pathway.

- NADH + O2 + 2 H+ + ABEE <=> H2O + NAD + CO2 + p-Aminophenol in the cytosol_0. 4 aminobenzoate NADH oxygen oxidoreductase 1 hydroxylating decarboxylating (EC 1.14.13.27), encoded by fig|287.6642.peg.940 or fig|287.6642.peg.3294.
- NADPH + O2 + 2 H+ + ABEE <=> H2O + NADP + CO2 + p-Aminophenol in the cytosol_0. 4 aminobenzoate NADPH oxygen oxidoreductase 1 hydroxylating decarboxylating (EC 1.14.13.27), encoded by fig|287.6642.peg.3294 or fig|287.6642.peg.940.
- H2O + Benzamide => NH3 + Benzoate in the cytosol_0. Acylamide aminohydrolase (EC 3.5.1.4), encoded by fig|287.6642.peg.1724 or fig|287.6642.peg.1483 or fig|287.6642.peg.1255.
- H2O + DNTP <=> H+ + PNP + DETP in the cytosol_0. rxn03721 (EC 3.1.8.1), encoded by fig|287.6642.peg.4436.
- H2O + Paraoxon <=> H+ + PNP + Diethylphosphoric acid in the cytosol_0. rxn03837 (EC 3.1.8.1), encoded by fig|287.6642.peg.4436.
- H2O + 4-Nitrophenyl phosphate => Phosphate + PNP in the cytosol_0. 4-Nitrophenyl phosphate phosphohydrolase (EC 3.1.3.1, 3.1.3.2, 3.1.3.41), encoded by fig|287.6642.peg.1801.
- H+ + 4-Hydroxybenzoate <=> CO2 + Phenol in the cytosol_0. 4 hydroxybenzoate carboxy lyase phenol forming (EC 4.1.1.61), encoded by fig|287.6642.peg.5871.

Genes: fig|287.6642.peg.940, fig|287.6642.peg.3294, fig|287.6642.peg.1724, fig|287.6642.peg.1483, fig|287.6642.peg.1255, fig|287.6642.peg.4436, fig|287.6642.peg.1801, fig|287.6642.peg.5871